A KEGG organism pathway
Organism: Vibrio cholerae O1 El Tor N16961 (Prokaryotes > Bacteria > other Gammaproteobacteria > Vibrio)
Projected from a reference pathway through KEGG orthologs, so not all of it need apply to this organism.

Reaction sequence 1 (genes listed for only part of it)
1. Sulfur-carrier protein => Adenylyl-[sulfur-carrier protein]. Sulfur-carrier protein + ATP <=> Adenylyl-[sulfur-carrier protein] + Diphosphate (R07459, EC 2.7.7.73). Catalysed by sulfur carrier protein ThiS adenylyltransferase: VC_0063.
2. Adenylyl-[sulfur-carrier protein] => Thiocarboxy-[sulfur-carrier protein]. [Enzyme]-S-sulfanylcysteine + Adenylyl-[sulfur-carrier protein] + Reduced acceptor <=> AMP + Thiocarboxy-[sulfur-carrier protein] + [Enzyme]-cysteine + Acceptor (R07461, EC 2.8.1.4). Catalysed by tRNA uracil 4-sulfurtransferase: VC_0894.
3. New starting compound: L-Tyrosine => Iminoglycine. L-Tyrosine + S-Adenosyl-L-methionine + Reduced acceptor <=> Iminoglycine + 4-Cresol + 5'-Deoxyadenosine + L-Methionine + Acceptor (R10246, EC 4.1.99.19). Catalysed by 2-iminoacetate synthase: VC_0066.
4. 1-Deoxy-D-xylulose 5-phosphate + Iminoglycine + Thiocarboxy-[sulfur-carrier protein] => 2-[(2R,5Z)-2-Carboxy-4-methylthiazol-5(2H)-ylidene]ethyl phosphate. 1-Deoxy-D-xylulose 5-phosphate + Iminoglycine + Thiocarboxy-[sulfur-carrier protein] <=> 2-[(2R,5Z)-2-Carboxy-4-methylthiazol-5(2H)-ylidene]ethyl phosphate + Sulfur-carrier protein + 2 H2O (R10247, EC 2.8.1.10). Catalysed by thiazole synthase: VC_0065.
5. 2-[(2R,5Z)-2-Carboxy-4-methylthiazol-5(2H)-ylidene]ethyl phosphate => 2-(2-Carboxy-4-methylthiazol-5-yl)ethyl phosphate. Reaction R09977. No gene is listed for this step.
6. New starting compound: Aminoimidazole ribotide => 4-Amino-2-methyl-5-(phosphooxymethyl)pyrimidine. Aminoimidazole ribotide + S-Adenosyl-L-methionine <=> 4-Amino-2-methyl-5-(phosphooxymethyl)pyrimidine + 5'-Deoxyadenosine + L-Methionine + Formate + CO (R03472, EC 4.1.99.17). Catalysed by phosphomethylpyrimidine synthase: VC_0061.
7. 4-Amino-2-methyl-5-(phosphooxymethyl)pyrimidine => 4-Amino-5-hydroxymethyl-2-methylpyrimidine diphosphate. ATP + 4-Amino-2-methyl-5-(phosphooxymethyl)pyrimidine <=> ADP + 4-Amino-5-hydroxymethyl-2-methylpyrimidine diphosphate (R04509, EC 2.7.4.7). Catalysed by hydroxymethylpyrimidine/phosphomethylpyrimidine kinase: VC_1296.
8. 4-Amino-5-hydroxymethyl-2-methylpyrimidine diphosphate + 2-(2-Carboxy-4-methylthiazol-5-yl)ethyl phosphate => Thiamin monophosphate. 4-Amino-5-hydroxymethyl-2-methylpyrimidine diphosphate + 2-(2-Carboxy-4-methylthiazol-5-yl)ethyl phosphate <=> Thiamin monophosphate + Diphosphate + CO2 (R10712, EC 2.5.1.3). Catalysed by thiamine-phosphate pyrophosphorylase: VC_0062.
9. Thiamin monophosphate => Thiamin diphosphate. ATP + Thiamin monophosphate <=> ADP + Thiamin diphosphate (R00617, EC 2.7.4.16). Catalysed by thiamine-monophosphate kinase: VC_2266.

Reaction sequence 2 (genes listed for only part of it)
1. 5-(2-Hydroxyethyl)-4-methylthiazole => 4-Methyl-5-(2-phosphooxyethyl)thiazole. Reaction R04448. No gene is listed for this step.
2. New starting compound: 4-Amino-5-hydroxymethyl-2-methylpyrimidine => 4-Amino-2-methyl-5-(phosphooxymethyl)pyrimidine. ATP + 4-Amino-5-hydroxymethyl-2-methylpyrimidine <=> ADP + 4-Amino-2-methyl-5-(phosphooxymethyl)pyrimidine (R03471, EC 2.7.1.49). Catalysed by hydroxymethylpyrimidine/phosphomethylpyrimidine kinase: VC_1296.
3. 4-Amino-2-methyl-5-(phosphooxymethyl)pyrimidine => 4-Amino-5-hydroxymethyl-2-methylpyrimidine diphosphate. Reaction R04509 (VC_1296), as in step 7 of reaction sequence 1.
4. 4-Amino-5-hydroxymethyl-2-methylpyrimidine diphosphate + 4-Methyl-5-(2-phosphooxyethyl)thiazole => Thiamin monophosphate. 4-Amino-5-hydroxymethyl-2-methylpyrimidine diphosphate + 4-Methyl-5-(2-phosphooxyethyl)thiazole <=> Diphosphate + Thiamin monophosphate (R03223, EC 2.5.1.3). Catalysed by thiamine-phosphate pyrophosphorylase: VC_0062.

Further reactions
- Thiamin monophosphate => Thiamine. Thiamin monophosphate + H2O <=> Thiamine + Orthophosphate (R02135, EC 3.1.3.100). Catalysed by ribosome biogenesis GTPase / thiamine phosphate phosphatase: VC_0340.
- Thiamin diphosphate => Thiamin monophosphate. Thiamin diphosphate + H2O <=> Thiamin monophosphate + Orthophosphate (R00615, EC 3.6.1.-). Catalysed by ribosome biogenesis GTPase / thiamine phosphate phosphatase: VC_0340.
- Thiamin diphosphate => Thiamin triphosphate. Thiamin diphosphate + ADP <=> Thiamin triphosphate + AMP (R11319, EC 2.7.4.3). Catalysed by adenylate kinase: VC_0986.
- D-Glyceraldehyde 3-phosphate + Pyruvate => 1-Deoxy-D-xylulose 5-phosphate. Pyruvate + D-Glyceraldehyde 3-phosphate <=> 1-Deoxy-D-xylulose 5-phosphate + CO2 (R05636, EC 2.2.1.7). Catalysed by 1-deoxy-D-xylulose-5-phosphate synthase: VC_0889.
- [Enzyme]-cysteine + L-Cysteine => [Enzyme]-S-sulfanylcysteine. [Enzyme]-cysteine + L-Cysteine <=> [Enzyme]-S-sulfanylcysteine + L-Alanine (R07460, EC 2.8.1.7). Catalysed by cysteine desulfurase: VC_0748.

This pathway is Thiamine metabolism - Vibrio cholerae O1 El Tor N16961.
KEGG pathway vch00730
Class: Metabolism > Metabolism of cofactors and vitamins

Modules complete in this genome
- Thiamine biosynthesis, prokaryotes, AIR (+ DXP/tyrosine) => TMP/TPP (M00127)
